Reactions with no subsystem in Escherichia coli str. K-12 substr. MG1655
Subsystem of m9-EX_glc__D_e:10.0-EX_o2_e:0.0Context_Model (extrevaro/e-merlin), a genome-scale metabolic model of Escherichia coli str. K-12 substr. MG1655. It holds 1 reaction and 4 genes.

- Glutaredoxin (oxidized) + 2 Reduced glutathione => Glutaredoxin (reduced) + Oxidized glutathione in the cytosol. Glutaredoxin reductase (EC 1.8.4.2), encoded by grxA [b0849] or grxB [b1064] or grxD [b1654] or grxC [b3610].